2-Oxocarboxylic acid metabolism - Streptomyces sp. CB09001
KEGG pathway stcb01210
Organism: Streptomyces sp. CB09001
The steps and any description are KEGG's general ones. This genome's genes are matched to them by orthology.
Only part of this genome's gene assignments is listed here.
Class: Pathway map

Reactions
  N-Acetyl-L-glutamate => N-Acetyl-L-glutamate 5-phosphate. ATP + N-Acetyl-L-glutamate <=> ADP + N-Acetyl-L-glutamate 5-phosphate (R02649, EC 2.7.2.8). Catalysed by acetylglutamate kinase: argB (C4J65_04660).
  2-Oxoglutarate => Succinyl-CoA. 2-Oxoglutarate + CoA + NAD+ <=> Succinyl-CoA + CO2 + NADH + H+ (R08549, EC 1.2.1.105). Catalysed by dihydrolipoyl dehydrogenase: lpdA (C4J65_07770).
  2-Oxoadipate => Glutaryl-CoA. 2-Oxoadipate + CoA + NAD+ <=> Glutaryl-CoA + CO2 + NADH + H+ (R01933, EC 1.2.1.-). Catalysed by dihydrolipoyl dehydrogenase: lpdA.
  Pyruvate => Acetyl-CoA. Pyruvate + CoA + NAD+ <=> Acetyl-CoA + CO2 + NADH + H+ (R00209, EC 1.2.1.104). Catalysed by dihydrolipoyl dehydrogenase: lpdA.
  3-Methyl-2-oxobutanoic acid => 2-Methylpropanoyl-CoA. 3-Methyl-2-oxobutanoic acid + CoA + NAD+ <=> 2-Methylpropanoyl-CoA + CO2 + NADH + H+ (R01210, EC 1.2.1.25). Catalysed by 2-oxoisovalerate dehydrogenase E1 component subunit alpha: pdhA (C4J65_15925), pdhA (C4J65_16000); dihydrolipoyl dehydrogenase: lpdA.
  (S)-3-Methyl-2-oxopentanoic acid => (S)-2-Methylbutanoyl-CoA. (S)-3-Methyl-2-oxopentanoic acid + CoA + NAD+ <=> (S)-2-Methylbutanoyl-CoA + CO2 + NADH + H+ (R03171, EC 1.2.1.25). Catalysed by 2-oxoisovalerate dehydrogenase E1 component subunit alpha: pdhA; dihydrolipoyl dehydrogenase: lpdA.
  4-Methyl-2-oxopentanoate => 3-Methylbutanoyl-CoA. 4-Methyl-2-oxopentanoate + CoA + NAD+ <=> 3-Methylbutanoyl-CoA + CO2 + NADH + H+ (R01651, EC 1.2.1.25). Catalysed by 2-oxoisovalerate dehydrogenase E1 component subunit alpha: pdhA; dihydrolipoyl dehydrogenase: lpdA.
